Citrate cycle (TCA cycle) in Arabidopsis thaliana
Subsystem of iRS1597 (DanniD3/REI601M_lokaverkefni), a genome-scale metabolic model of Arabidopsis thaliana. It holds 10 reactions and 14 genes.
The model file names no subsystems; reactions are grouped by the subsystem or pathway that their identifiers have in BiGG, VMH, KEGG or MetaCyc, so a group may be only a fragment of its pathway.

1. acetyl-CoA:oxaloacetate C-acetyltransferase (thioester-hydrolysing) (R00351[m])
   Acetyl-CoA + H2O + Oxaloacetate => CoA + Citrate + H+  (mitochondrion)

2. acetyl-CoA:oxaloacetate C-acetyltransferase (thioester-hydrolysing) (R00351[x])
   H2O + Acetyl-CoA + Oxaloacetate => CoA + Citrate + H+  (peroxisome)

3. acetyl-CoA:oxaloacetate C-acetyltransferase (R00352[c])
   H+ + Orthophosphate + ADP + Acetyl-CoA + Oxaloacetate => ATP + CoA + Citrate  (cytoplasm)
   Genes: (ACLA-3 [AT1G09430] and ACLA-1 [AT1G10670] and ACLA-2 [AT1G60810]) or (ACLB-1 [AT3G06650] and ACLB-2 [AT5G49460])

4. Succinate:CoA ligase (ADP-forming) (R00405[m])
   H+ + ADP + Orthophosphate + Succinyl-CoA <=> CoA + ATP + Succinate  (mitochondrion)
   Genes: AT2G20420 and AT5G08300 and AT5G23250

5. 2-Oxoglutarate:Thiamin diphosphate 2-oxidoreductase(decarboxylating (R00621[m])
   3-Carboxy-1-hydroxypropyl-ThPP + CO2 => H+ + 2-Oxoglutarate + Thiamin diphosphate  (mitochondrion)
   Genes: AT3G55410 or AT5G65750

6. Isocitrate:NAD+ oxidoreductase (decarboxylating) (R00709[m])
   CO2 + 2-Oxoglutarate + NADH <=> Isocitrate + NAD+  (mitochondrion)

7. (S)-malate hydro-lyase (fumarate-forming) (R01082[m])
   H2O + Fumarate <=> (S)-Malate  (mitochondrion)
   Genes: FUM1 [AT2G47510] or FUM2 [AT5G50950]

8. 2-oxoglutarate:ferredoxin oxidoreductase (decarboxylating) (R01197[m])
   H+ + Succinyl-CoA + CO2 + Reduced ferredoxin => CoA + 2-Oxoglutarate + Oxidized ferredoxin  (mitochondrion)

9. succinyl-CoA:enzyme N6-(dihydrolipoyl)lysine S-succinyltransferase (R02570[m])
   Succinyl-CoA + Enzyme N6-(dihydrolipoyl)lysine <=> CoA + [Dihydrolipoyllysine-residue succinyltransferase]  (mitochondrion)
   Genes: AT4G26910 and AT5G55070

10. 3-Carboxy-1-hydroxypropyl-ThPP:lipoamde (R03316[m])
   3-Carboxy-1-hydroxypropyl-ThPP + Enzyme N6-(lipoyl)lysine => Thiamin diphosphate + C00N01  (mitochondrion)
   Genes: AT3G55410 and AT5G65750